Glycine, serine and threonine metabolism - Candidatus Carsonella ruddii (Diaphorina cf. continua)
KEGG pathway crr00260
Organism: Candidatus Carsonella ruddii (Diaphorina cf. continua) (Prokaryotes > Bacteria > other Gammaproteobacteria > Carsonella)
Derived from the reference map by orthology, which does not show that the pathway is active here.
Class: Metabolism > Amino acid metabolism

Serine is derived from 3-phospho-D-glycerate, an intermediate of glycolysis, and glycine is derived from serine. Threonine is an essential amino acid, which animals cannot synthesize. In bacteria and plants, threonine is derived from aspartate.

Threonine biosynthesis, aspartate => homoserine => threonine (module M00018, partly present):
1) L-Aspartate => 4-Phospho-L-aspartate. ATP + L-Aspartate <=> ADP + 4-Phospho-L-aspartate (R00480, EC 2.7.2.4). Catalysed by aspartate kinase: lysC (CRDco_1210).
2) 4-Phospho-L-aspartate => L-Aspartate 4-semialdehyde. L-Aspartate 4-semialdehyde + Orthophosphate + NADP+ <=> 4-Phospho-L-aspartate + NADPH + H+ (R02291, EC 1.2.1.11). Catalysed by aspartate-semialdehyde dehydrogenase: asd (CRDco_0940).
3) L-Aspartate 4-semialdehyde <=> L-Homoserine. L-Homoserine + NAD+ <=> L-Aspartate 4-semialdehyde + NADH + H+ (R01773, EC 1.1.1.3). Catalysed by homoserine dehydrogenase: thrA (CRDco_1360). Alternatively: L-Homoserine + NADP+ <=> L-Aspartate 4-semialdehyde + NADPH + H+ (R01775, EC 1.1.1.3). Catalysed by homoserine dehydrogenase: thrA.
4) L-Homoserine => O-Phospho-L-homoserine. Reaction R01771. No gene is listed for this step.
5) O-Phospho-L-homoserine => L-Threonine. O-Phospho-L-homoserine + H2O <=> L-Threonine + Orthophosphate (R01466, EC 4.2.3.1). Catalysed by threonine synthase: thrC (CRDco_1350).

Further reactions:
  Glycine <=> L-Serine. 5,10-Methylenetetrahydrofolate + Glycine + H2O <=> Tetrahydrofolate + L-Serine (R00945, EC 2.1.2.1). Catalysed by glycine hydroxymethyltransferase: glyA (CRDco_0310).
  L-Serine => L-Tryptophan. L-Serine + Indoleglycerol phosphate <=> L-Tryptophan + D-Glyceraldehyde 3-phosphate + H2O (R02722, EC 4.2.1.20). Catalysed by tryptophan synthase alpha chain: trpA (CRDco_1270); tryptophan synthase beta chain: trpB (CRDco_1280).
